One subsystem of EMBL GEMs bacterium SIT6, a genome-scale metabolic model of bacterium SIT6: 84 reactions and 22 genes.
The model file names no subsystems; reactions are grouped by the subsystem or pathway that their identifiers have in BiGG, VMH, KEGG or MetaCyc, so a group may be only a fragment of its pathway.

reaction | equation | compartment | EC | gene rule | PMID
3-oxoacyl-[acyl-carrier-protein] reductase (n-C4:0) | Acetoacetyl-ACP + H+ + Nicotinamide adenine dinucleotide phosphate - reduced ⇌ (3R)-3-Hydroxyacyl-[acyl-carrier protein] + Nicotinamide adenine dinucleotide phosphate | cytosol | 1.1.1.100 | WP_062352809.1 or WP_062356075.1 or WP_062356666.1 | -
3-hydroxyacyl-[acyl-carrier-protein] dehydratase (n-C4:0) | (3R)-3-Hydroxyacyl-[acyl-carrier protein] → But-2-enoyl-[acyl-carrier protein] + H2O | cytosol | 4.2.1.58 | - | -
Enoyl-[acyl-carrier-protein] reductase (NADH) (n-C4:0) | But-2-enoyl-[acyl-carrier protein] + H+ + Nicotinamide adenine dinucleotide - reduced → Butyryl-ACP (n-C4:0ACP) + Nicotinamide adenine dinucleotide | cytosol | 2.3.1.- | WP_062352445.1 | -
3-oxoacyl-[acyl-carrier-protein] synthase (n-C6:0) | Butyryl-ACP (n-C4:0ACP) + H+ + Malonyl-[acyl-carrier protein] → 3-Oxohexanoyl-[acyl-carrier protein] + Acyl carrier protein + CO2 | cytosol | 2.3.1.86 | WP_062350787.1 | -
3-oxoacyl-[acyl-carrier-protein] reductase (n-C6:0) | 3-Oxohexanoyl-[acyl-carrier protein] + H+ + Nicotinamide adenine dinucleotide phosphate - reduced ⇌ (R)-3-Hydroxyhexanoyl-[acyl-carrier protein] + Nicotinamide adenine dinucleotide phosphate | cytosol | 2.3.1.86 | WP_062352809.1 or WP_062356075.1 or WP_062356666.1 | -
3-hydroxyacyl-[acyl-carrier-protein] dehydratase (n-C6:0) | (R)-3-Hydroxyhexanoyl-[acyl-carrier protein] → H2O + Trans-Hex-2-enoyl-[acyl-carrier protein] | cytosol | 4.2.1.59 | - | -
Enoyl-[acyl-carrier-protein] reductase (NADH) (n-C6:0) | H+ + Nicotinamide adenine dinucleotide - reduced + Trans-Hex-2-enoyl-[acyl-carrier protein] → Hexanoyl-ACP (n-C6:0ACP) + Nicotinamide adenine dinucleotide | cytosol | 2.3.1.- | WP_062352445.1 | -
3-oxoacyl-[acyl-carrier-protein] synthase (n-C8:0) | H+ + Hexanoyl-ACP (n-C6:0ACP) + Malonyl-[acyl-carrier protein] → 3-Oxooctanoyl-[acyl-carrier protein] + Acyl carrier protein + CO2 | cytosol | 2.3.1.86 | WP_062350787.1 | -
3-oxoacyl-[acyl-carrier-protein] reductase (n-C8:0) | 3-Oxooctanoyl-[acyl-carrier protein] + H+ + Nicotinamide adenine dinucleotide phosphate - reduced ⇌ (R)-3-Hydroxyoctanoyl-[acyl-carrier protein] + Nicotinamide adenine dinucleotide phosphate | cytosol | 2.3.1.86 | WP_062352809.1 or WP_062356075.1 or WP_062356666.1 | -
3-hydroxyacyl-[acyl-carrier-protein] dehydratase (n-C8:0) | (R)-3-Hydroxyoctanoyl-[acyl-carrier protein] → H2O + Trans-Oct-2-enoyl-[acyl-carrier protein] | cytosol | 4.2.1.59 | - | -
Enoyl-[acyl-carrier-protein] reductase (NADH) (n-C8:0) | H+ + Nicotinamide adenine dinucleotide - reduced + Trans-Oct-2-enoyl-[acyl-carrier protein] → Nicotinamide adenine dinucleotide + Octanoyl-ACP (n-C8:0ACP) | cytosol | 2.3.1.- | WP_062352445.1 | -
3-oxoacyl-[acyl-carrier-protein] synthase (n-C10:0) | H+ + Malonyl-[acyl-carrier protein] + Octanoyl-ACP (n-C8:0ACP) → 3-Oxodecanoyl-[acyl-carrier protein] + Acyl carrier protein + CO2 | cytosol | 2.3.1.86 | WP_062350787.1 | -
3-oxoacyl-[acyl-carrier-protein] reductase (n-C10:0) | 3-Oxodecanoyl-[acyl-carrier protein] + H+ + Nicotinamide adenine dinucleotide phosphate - reduced ⇌ (R)-3-Hydroxydecanoyl-[acyl-carrier protein] + Nicotinamide adenine dinucleotide phosphate | cytosol | 2.3.1.86 | WP_062352809.1 or WP_062356075.1 or WP_062356666.1 | -
3-hydroxyacyl-[acyl-carrier-protein] dehydratase (n-C10:0) | (R)-3-Hydroxydecanoyl-[acyl-carrier protein] → H2O + Trans-Dec-2-enoyl-[acyl-carrier protein] | cytosol | 4.2.1.59 | - | -
Enoyl-[acyl-carrier-protein] reductase (NADH) (n-C10:0) | H+ + Nicotinamide adenine dinucleotide - reduced + Trans-Dec-2-enoyl-[acyl-carrier protein] → Decanoyl-ACP (n-C10:0ACP) + Nicotinamide adenine dinucleotide | cytosol | 2.3.1.- | WP_062352445.1 | -
3-oxoacyl-[acyl-carrier-protein] synthase (n-C12:0) | Decanoyl-ACP (n-C10:0ACP) + H+ + Malonyl-[acyl-carrier protein] → 3-Oxododecanoyl-[acyl-carrier protein] + Acyl carrier protein + CO2 | cytosol | 2.3.1.86 | WP_062350787.1 | -
3-oxoacyl-[acyl-carrier-protein] reductase (n-C12:0) | 3-Oxododecanoyl-[acyl-carrier protein] + H+ + Nicotinamide adenine dinucleotide phosphate - reduced ⇌ (R)-3-Hydroxydodecanoyl-[acyl-carrier protein] + Nicotinamide adenine dinucleotide phosphate | cytosol | 2.3.1.86 | WP_062352809.1 or WP_062356075.1 or WP_062356666.1 | -
3-hydroxyacyl-[acyl-carrier-protein] dehydratase (n-C12:0) | (R)-3-Hydroxydodecanoyl-[acyl-carrier protein] → H2O + Trans-Dodec-2-enoyl-[acyl-carrier protein] | cytosol | 4.2.1.59 | - | -
Enoyl-[acyl-carrier-protein] reductase (NADH) (n-C12:0) | H+ + Nicotinamide adenine dinucleotide - reduced + Trans-Dodec-2-enoyl-[acyl-carrier protein] → Dodecanoyl-ACP (n-C12:0ACP) + Nicotinamide adenine dinucleotide | cytosol | 2.3.1.- | WP_062352445.1 | -
3-oxoacyl-[acyl-carrier-protein] synthase (n-C14:0) | Dodecanoyl-ACP (n-C12:0ACP) + H+ + Malonyl-[acyl-carrier protein] → 3-Oxotetradecanoyl-[acyl-carrier protein] + Acyl carrier protein + CO2 | cytosol | 2.3.1.86 | WP_062350787.1 | -
3-oxoacyl-[acyl-carrier-protein] reductase (n-C14:0) | 3-Oxotetradecanoyl-[acyl-carrier protein] + H+ + Nicotinamide adenine dinucleotide phosphate - reduced ⇌ (R)-3-Hydroxytetradecanoyl-[acyl-carrier protein] + Nicotinamide adenine dinucleotide phosphate | cytosol | 2.3.1.86 | WP_062352809.1 or WP_062356075.1 or WP_062356666.1 | -
3-hydroxyacyl-[acyl-carrier-protein] dehydratase (n-C14:0) | (R)-3-Hydroxytetradecanoyl-[acyl-carrier protein] → H2O + Trans-Tetradec-2-enoyl-[acyl-carrier protein] | cytosol | 4.2.1.59 | - | -
Enoyl-[acyl-carrier-protein] reductase (NADH) (n-C14:0) | H+ + Nicotinamide adenine dinucleotide - reduced + Trans-Tetradec-2-enoyl-[acyl-carrier protein] → Myristoyl-ACP (n-C14:0ACP) + Nicotinamide adenine dinucleotide | cytosol | 2.3.1.- | WP_062352445.1 | -
3-oxoacyl-[acyl-carrier-protein] synthase (n-C16:0) | H+ + Malonyl-[acyl-carrier protein] + Myristoyl-ACP (n-C14:0ACP) → 3-Oxohexadecanoyl-[acyl-carrier protein] + Acyl carrier protein + CO2 | cytosol | 2.3.1.86 | WP_062350787.1 | -
3-oxoacyl-[acyl-carrier-protein] reductase (n-C16:0) | 3-Oxohexadecanoyl-[acyl-carrier protein] + H+ + Nicotinamide adenine dinucleotide phosphate - reduced ⇌ R-3-hydroxypalmitoyl-[acyl-carrier protein] + Nicotinamide adenine dinucleotide phosphate | cytosol | 2.3.1.86 | WP_062352809.1 or WP_062356075.1 or WP_062356666.1 | -
3-hydroxyacyl-[acyl-carrier-protein] dehydratase (n-C16:0) | R-3-hydroxypalmitoyl-[acyl-carrier protein] → H2O + Trans-Hexadec-2-enoyl-[acyl-carrier protein] | cytosol | 4.2.1.59 | - | -
Enoyl-[acyl-carrier-protein] reductase (NADH) (n-C16:0) | H+ + Nicotinamide adenine dinucleotide - reduced + Trans-Hexadec-2-enoyl-[acyl-carrier protein] → Nicotinamide adenine dinucleotide + Palmitoyl-ACP (n-C16:0ACP) | cytosol | 1.3.1.9 | WP_062352445.1 | -
3-oxoacyl-[acyl-carrier-protein] synthase (n-C18:0) | H+ + Malonyl-[acyl-carrier protein] + Palmitoyl-ACP (n-C16:0ACP) → 3-Oxooctadecanoyl-[acyl-carrier protein] + Acyl carrier protein + CO2 | cytosol | 2.3.1.41 | WP_062350787.1 | -
3-oxoacyl-[acyl-carrier-protein] reductase (n-C18:0) | 3-Oxooctadecanoyl-[acyl-carrier protein] + H+ + Nicotinamide adenine dinucleotide phosphate - reduced ⇌ (R)-3-Hydroxyoctadecanoyl-[acyl-carrier protein] + Nicotinamide adenine dinucleotide phosphate | cytosol | 1.1.1.100 | WP_062352809.1 or WP_062356075.1 or WP_062356666.1 | -
3-hydroxyacyl-[acyl-carrier-protein] dehydratase (n-C18:0) | (R)-3-Hydroxyoctadecanoyl-[acyl-carrier protein] → H2O + Trans-octadec-2-enoyl-[acyl-carrier protein] | cytosol | 4.2.1.61 | - | -
Enoyl-[acyl-carrier-protein] reductase (NADH) (n-C18:0) | H+ + Nicotinamide adenine dinucleotide - reduced + Trans-octadec-2-enoyl-[acyl-carrier protein] → Nicotinamide adenine dinucleotide + Octadecanoyl-ACP (n-C18:0ACP) | cytosol | 1.3.1.9 | WP_062352445.1 | -
Acyl-[acyl-carrier-protein] synthetase  (n-C16:0) | Acyl carrier protein + ATP + Hexadecanoate (n-C16:0) → AMP + Palmitoyl-ACP (n-C16:0ACP) + Diphosphate | cytosol | 6.2.1.20 | - | -
Acyl-[acyl-carrier-protein] synthetase  (n-C18:1) | Acyl carrier protein + ATP + Octadecenoate (n-C18:1) → AMP + Cis-octadec-11-enoyl-[acyl-carrier protein] (n-C18:1) + Diphosphate | cytosol | - | - | -
Acyl-[acyl-carrier-protein] synthetase  (n-C18:0) | Acyl carrier protein + ATP + Octadecanoate (n-C18:0) → AMP + Octadecanoyl-ACP (n-C18:0ACP) + Diphosphate | cytosol | 6.2.1.20 | - | -
Trans-2-decenoyl-ACP isomerase | Trans-Dec-2-enoyl-[acyl-carrier protein] ⇌ Cis-dec-3-enoyl-[acyl-carrier protein] (n-C10:1) | cytosol | - | - | -
3-oxoacyl-[acyl-carrier-protein] synthase (n-C12:1) | Cis-dec-3-enoyl-[acyl-carrier protein] (n-C10:1) + H+ + Malonyl-[acyl-carrier protein] → 3-oxo-cis-dodec-5-enoyl-[acyl-carrier protein] + Acyl carrier protein + CO2 | cytosol | 2.3.1.41 | WP_062350787.1 | -
3-oxoacyl-[acyl-carrier-protein] reductase (n-C12:1) | 3-oxo-cis-dodec-5-enoyl-[acyl-carrier protein] + H+ + Nicotinamide adenine dinucleotide phosphate - reduced → (R)-3-hydroxy-cis-dodec-5-enoyl-[acyl-carrier protein] + Nicotinamide adenine dinucleotide phosphate | cytosol | 1.1.1.100 | WP_062352809.1 or WP_062356075.1 or WP_062356666.1 | -
3-hydroxyacyl-[acyl-carrier-protein] dehydratase (n-C12:1) | (R)-3-hydroxy-cis-dodec-5-enoyl-[acyl-carrier protein] → H2O + Trans-3-cis-5-dodecenoyl-[acyl-carrier protein] | cytosol | 4.2.1.61 | - | -
Enoyl-[acyl-carrier-protein] reductase (NADH) (n-C12:1) | H+ + Nicotinamide adenine dinucleotide - reduced + Trans-3-cis-5-dodecenoyl-[acyl-carrier protein] → Cis-dodec-5-enoyl-[acyl-carrier protein] (n-C12:1) + Nicotinamide adenine dinucleotide | cytosol | 1.3.1.9 | WP_062352445.1 | -
3-oxoacyl-[acyl-carrier-protein] synthase (n-C14:1) | Cis-dodec-5-enoyl-[acyl-carrier protein] (n-C12:1) + H+ + Malonyl-[acyl-carrier protein] → 3-oxo-cis-myristol-7-eoyl-[acyl-carrier protein] + Acyl carrier protein + CO2 | cytosol | 2.3.1.41 | WP_062350787.1 | -
3-oxoacyl-[acyl-carrier-protein] reductase (n-C14:1) | 3-oxo-cis-myristol-7-eoyl-[acyl-carrier protein] + H+ + Nicotinamide adenine dinucleotide phosphate - reduced → (R)-3-hydroxy-cis-myristol-7-eoyl-[acyl-carrier protein] + Nicotinamide adenine dinucleotide phosphate | cytosol | 1.1.1.100 | WP_062352809.1 or WP_062356075.1 or WP_062356666.1 | -
3-hydroxyacyl-[acyl-carrier-protein] dehydratase (n-C14:1) | (R)-3-hydroxy-cis-myristol-7-eoyl-[acyl-carrier protein] → H2O + Trans-3-cis-7-myristoleoyl-[acyl-carrier protein] | cytosol | 4.2.1.61 | - | -
Enoyl-[acyl-carrier-protein] reductase (NADH) (n-C14:1) | H+ + Nicotinamide adenine dinucleotide - reduced + Trans-3-cis-7-myristoleoyl-[acyl-carrier protein] → Nicotinamide adenine dinucleotide + Cis-tetradec-7-enoyl-[acyl-carrier protein] (n-C14:1) | cytosol | 1.3.1.9 | WP_062352445.1 | -
3-oxoacyl-[acyl-carrier-protein] synthase (n-C16:1) | H+ + Malonyl-[acyl-carrier protein] + Cis-tetradec-7-enoyl-[acyl-carrier protein] (n-C14:1) → 3-oxo-cis-palm-9-eoyl-[acyl-carrier protein] + Acyl carrier protein + CO2 | cytosol | 2.3.1.41 | WP_062350787.1 | -
3-oxoacyl-[acyl-carrier-protein] reductase (n-C16:1) | 3-oxo-cis-palm-9-eoyl-[acyl-carrier protein] + H+ + Nicotinamide adenine dinucleotide phosphate - reduced → (R)-3-hydroxy-cis-palm-9-eoyl-[acyl-carrier protein] + Nicotinamide adenine dinucleotide phosphate | cytosol | 1.1.1.100 | WP_062352809.1 or WP_062356075.1 or WP_062356666.1 | -
3-hydroxyacyl-[acyl-carrier-protein] dehydratase (n-C16:1) | (R)-3-hydroxy-cis-palm-9-eoyl-[acyl-carrier protein] → H2O + Trans-3-cis-9-palmitoleoyl-[acyl-carrier protein] | cytosol | 4.2.1.61 | - | -
Enoyl-[acyl-carrier-protein] reductase (NADH) (n-C16:1) | H+ + Nicotinamide adenine dinucleotide - reduced + Trans-3-cis-9-palmitoleoyl-[acyl-carrier protein] → Cis-hexadec-9-enoyl-[acyl-carrier protein] (n-C16:1) + Nicotinamide adenine dinucleotide | cytosol | 1.3.1.9 | WP_062352445.1 | -
3-oxoacyl-[acyl-carrier-protein] synthase (n-C18:1) | H+ + Cis-hexadec-9-enoyl-[acyl-carrier protein] (n-C16:1) + Malonyl-[acyl-carrier protein] → 3-oxo-cis-vacc-11-enoyl-[acyl-carrier protein] + Acyl carrier protein + CO2 | cytosol | 2.3.1.179 | WP_062350787.1 | -
3-oxoacyl-[acyl-carrier-protein] reductase (n-C18:1) | 3-oxo-cis-vacc-11-enoyl-[acyl-carrier protein] + H+ + Nicotinamide adenine dinucleotide phosphate - reduced → (R)-3-hydroxy-cis-vacc-11-enoyl-[acyl-carrier protein] + Nicotinamide adenine dinucleotide phosphate | cytosol | 1.1.1.100 | WP_062352809.1 or WP_062356075.1 or WP_062356666.1 | -
3-hydroxyacyl-[acyl-carrier-protein] dehydratase (n-C18:1) | (R)-3-hydroxy-cis-vacc-11-enoyl-[acyl-carrier protein] → H2O + Trans-3-cis-11-vacceoyl-[acyl-carrier protein] | cytosol | 4.2.1.61 | - | -
Enoyl-[acyl-carrier-protein] reductase (NADH) (n-C18:1) | H+ + Nicotinamide adenine dinucleotide - reduced + Trans-3-cis-11-vacceoyl-[acyl-carrier protein] → Nicotinamide adenine dinucleotide + Cis-octadec-11-enoyl-[acyl-carrier protein] (n-C18:1) | cytosol | 1.3.1.9 | WP_062352445.1 | -
D-alanine-D-alanine ligase (reversible) | 2 D-Alanine + ATP ⇌ ADP + D-Alanyl-D-alanine + H+ + Phosphate | cytosol | 6.3.2.4 | WP_062350835.1 | -
UDP-N-acetylmuramoyl-L-alanyl-D-glutamyl-meso-2,6-diaminopimeloyl-D-alanyl-D-alanine synthetase | D-Alanyl-D-alanine + ATP + UDP-N-acetylmuramoyl-L-alanyl-D-gamma-glutamyl-meso-2,6-diaminopimelate → ADP + H+ + Phosphate + UDP-N-acetylmuramoyl-L-alanyl-D-glutamyl-meso-2,6-diaminopimeloyl-D-alanyl-D-alanine | cytosol | 6.3.2.10 | WP_062350837.1 | -
Phospho-N-acetylmuramoyl-pentapeptide-transferase (meso-2,6-diaminopimelate) | Undecaprenyl phosphate + UDP-N-acetylmuramoyl-L-alanyl-D-glutamyl-meso-2,6-diaminopimeloyl-D-alanyl-D-alanine → Undecaprenyl-diphospho-N-acetylmuramoyl-L-alanyl-D-glutamyl-meso-2,6-diaminopimeloyl-D-alanyl-D-alanine + UMP | cytosol | 2.7.8.13 | - | -
UDP-N-acetylglucosamine-N-acetylmuramyl-(pentapeptide)pyrophosphoryl-undecaprenol N-acetylglucosamine transferase | UDP-N-acetyl-D-glucosamine + Undecaprenyl-diphospho-N-acetylmuramoyl-L-alanyl-D-glutamyl-meso-2,6-diaminopimeloyl-D-alanyl-D-alanine → H+ + Undecaprenyl-diphospho-N-acetylmuramoyl-(N-acetylglucosamine)-L-ala-D-glu-meso-2,6-diaminopimeloyl-D-ala-D-ala + UDP | cytosol | 2.4.1.227 | - | -
Fatty-acid-CoA thioesterase (tetradecanoate) | H2O + Tetradecanoyl-CoA (n-C14:0CoA) → Coenzyme A + H+ + Tetradecanoate (n-C14:0) | cytosol | 3.1.2.2 | - | -
Fatty-acid-CoA thioesterase (hexadecanoate) | H2O + Palmitoyl-CoA (n-C16:0CoA) → Coenzyme A + H+ + Hexadecanoate (n-C16:0) | cytosol | 3.1.2.22 | - | -
Fatty-acid-CoA thioesterase (hexadecenoate) | H2O + Hexadecenoyl-CoA (n-C16:1CoA) → Coenzyme A + H+ + Hexadecenoate (n-C16:1) | cytosol | - | - | -
Fatty-acid-CoA thioesterase (octadecenoate) | H2O + Octadecenoyl-CoA (n-C18:1CoA) → Coenzyme A + H+ + Octadecenoate (n-C18:1) | cytosol | - | - | -
Fatty-acid-CoA ligase (tetradecenoate transport via vectoral Co-A coupling) | ATP [cytosol] + Coenzyme A [cytosol] + H+ [periplasm] + Tetradecenoate (n-C14:1) [periplasm] → AMP [cytosol] + H+ [cytosol] + Diphosphate [cytosol] + Tetradecenoyl-CoA (n-C14:1CoA) [cytosol] | several | - | - | -
Fatty-acid-CoA thioesterase (tetradecenoate) | H2O + Tetradecenoyl-CoA (n-C14:1CoA) → Coenzyme A + H+ + Tetradecenoate (n-C14:1) | cytosol | - | - | -
Glucosamine-1-phosphate N-acetyltransferase | Acetyl-CoA + D-Glucosamine 1-phosphate → N-Acetyl-D-glucosamine 1-phosphate + Coenzyme A + H+ | cytosol | 2.3.1.157 | WP_062350084.1 | -
UDP-N-acetylglucosamine diphosphorylase | N-Acetyl-D-glucosamine 1-phosphate + H+ + UTP → Diphosphate + UDP-N-acetyl-D-glucosamine | cytosol | 2.7.7.23 | WP_062350084.1 | -
UDP-N-acetylglucosamine 1-carboxyvinyltransferase | Phosphoenolpyruvate + UDP-N-acetyl-D-glucosamine → Phosphate + UDP-N-acetyl-3-O-(1-carboxyvinyl)-D-glucosamine | cytosol | 2.5.1.7 | WP_062351508.1 or WP_062351610.1 | -
UDP-N-acetylenolpyruvoylglucosamine reductase | H+ + Nicotinamide adenine dinucleotide phosphate - reduced + UDP-N-acetyl-3-O-(1-carboxyvinyl)-D-glucosamine → Nicotinamide adenine dinucleotide phosphate + UDP-N-acetylmuramate | cytosol | 1.3.1.98 | WP_062353912.1 | -
UDP-N-acetylmuramoyl-L-alanine synthetase | L-Alanine + ATP + UDP-N-acetylmuramate → ADP + H+ + Phosphate + UDP-N-acetylmuramoyl-L-alanine | cytosol | 6.3.2.8 | WP_062354915.1 | -
UDP-N-acetylmuramoyl-L-alanyl-D-glutamate synthetase | ATP + D-Glutamate + UDP-N-acetylmuramoyl-L-alanine → ADP + H+ + Phosphate + UDP-N-acetylmuramoyl-L-alanyl-D-glutamate | cytosol | 6.3.2.9 | - | -
UDP-N-acetylmuramoyl-L-alanyl-D-glutamyl-meso-2,6-diaminopimelate synthetase | Meso-2,6-Diaminoheptanedioate + ATP + UDP-N-acetylmuramoyl-L-alanyl-D-glutamate → ADP + H+ + Phosphate + UDP-N-acetylmuramoyl-L-alanyl-D-gamma-glutamyl-meso-2,6-diaminopimelate | cytosol | 6.3.2.13 | WP_062351741.1 | -
UTP-glucose-1-phosphate uridylyltransferase (irreversible) | D-Glucose 1-phosphate + H+ + UTP → Diphosphate + UDPglucose | cytosol | 2.7.7.9 | WP_062351701.1 | -
Glutamine-fructose-6-phosphate transaminase | D-Fructose 6-phosphate + L-Glutamine → D-Glucosamine 6-phosphate + L-Glutamate | cytosol | 2.6.1.16 | WP_062353327.1 | -
Phosphoglucosamine mutase | D-Glucosamine 1-phosphate ⇌ D-Glucosamine 6-phosphate | cytosol | 5.4.2.10 | WP_062353321.1 | -
Glutamate racemase | D-Glutamate ⇌ L-Glutamate | cytosol | 5.1.1.3 | WP_072136186.1 | -
Murein D,D-carboxypeptidase (murein5p3p) (periplasm) | H2O + Two linked disacharide pentapeptide and tripeptide murein units (uncrosslinked, middle of chain) → D-Alanine + Two linked disacharide tetrapeptide and tripeptide murein units (uncrosslinked, middle of chain) | extracellular space | 3.4.16.4 | WP_062356152.1 or WP_077216122.1 | -
Murein polymerizing transglycosylase | 2 Undecaprenyl-diphospho-N-acetylmuramoyl-(N-acetylglucosamine)-L-ala-D-glu-meso-2,6-diaminopimeloyl-D-ala-D-ala → 2 H+ + Two linked disacharide pentapeptide murein units (uncrosslinked, middle of chain) + 2 Undecaprenyl diphosphate | extracellular space | - | WP_071435527.1 | -
Murein crosslinking transpeptidase 1A:(A2pm->D-ala) (periplasm) | Two linked disacharide pentapeptide murein units (uncrosslinked, middle of chain) → D-Alanine + Two disacharide linked murein units, pentapeptide crosslinked tetrapeptide (A2pm->D-ala) (middle of chain) | extracellular space | - | WP_071435527.1 | -
Murein D,D-carboxypeptidase (murein5px4p) (periplasm) | H2O + Two disacharide linked murein units, pentapeptide crosslinked tetrapeptide (A2pm->D-ala) (middle of chain) → D-Alanine + Two disacharide linked murein units, tetrapeptide corsslinked tetrapeptide (A2pm->D-ala) (middle of chain) | extracellular space | 3.4.16.4 | WP_062356152.1 or WP_077216122.1 | -
Murein crosslinking transpeptidase 1B:(A2pm->A2pm) (periplasm) | Two linked disacharide pentapeptide murein units (uncrosslinked, middle of chain) → D-Alanyl-D-alanine + Two disacharide linked murein units, pentapeptide corsslinked tripeptide (A2pm->A2pm) (middle of chain) | extracellular space | - | WP_071435527.1 | -
Murein D,D-carboxypeptidase (murein5p5p) (periplasm) | H2O + Two linked disacharide pentapeptide murein units (uncrosslinked, middle of chain) → D-Alanine + Two linked disacharide pentapeptide and tetrapeptide murein units (uncrosslinked, middle of chain) | extracellular space | 3.4.16.4 | WP_062356152.1 or WP_077216122.1 | -
Murein D,D-carboxypeptidase (murein5p4p) (periplasm) | H2O + Two linked disacharide pentapeptide and tetrapeptide murein units (uncrosslinked, middle of chain) → D-Alanine + Two linked disacharide tetrapeptide murein units (uncrosslinked, middle of chain) | extracellular space | 3.4.16.4 | WP_062356152.1 or WP_077216122.1 | -
Murein polymerizing transglycosylase 2 (three linked units) | Two linked disacharide pentapeptide murein units (uncrosslinked, middle of chain) + Undecaprenyl-diphospho-N-acetylmuramoyl-(N-acetylglucosamine)-L-ala-D-glu-meso-2,6-diaminopimeloyl-D-ala-D-ala → H+ + Three linked disacharide pentapeptide murein units (uncrosslinked, middle of chain) + Undecaprenyl diphosphate | extracellular space | - | WP_071435527.1 | -
Murein crosslinking transpeptidase 1A:(A2pm->D-ala) (periplasm) | Three linked disacharide pentapeptide murein units (uncrosslinked, middle of chain) → 2 D-Alanine + Three disacharide linked murein units (pentapeptide crosslinked tetrapeptide (A2pm->D-ala) tetrapeptide corsslinked tetrapeptide (A2pm->D-ala)) (middle of chain) | extracellular space | - | WP_071435527.1 | -
Murein D,D-carboxypeptidase (murein5px4px4p) (periplasm) | H2O + Three disacharide linked murein units (pentapeptide crosslinked tetrapeptide (A2pm->D-ala) tetrapeptide corsslinked tetrapeptide (A2pm->D-ala)) (middle of chain) → D-Alanine + Three disacharide linked murein units (tetrapeptide crosslinked tetrapeptide (A2pm->D-ala) & tetrapeptide corsslinked tetrapeptide (A2pm->D-ala)) (middle of chain) | extracellular space | 3.4.16.4 | WP_062356152.1 or WP_077216122.1 | -
DTDP-4-dehydrorhamnose reductase | DTDP-4-dehydro-6-deoxy-L-mannose + H+ + Nicotinamide adenine dinucleotide phosphate - reduced → DTDP-L-rhamnose + Nicotinamide adenine dinucleotide phosphate | cytosol | 1.1.1.133 | WP_062351972.1 | -
Undecaprenyl-diphosphatase | H2O + Undecaprenyl diphosphate → H+ + Phosphate + Undecaprenyl phosphate | cytosol | - | WP_062353748.1 | -

Subsystem: Cell Envelope Biosynthesis